Cardiolipin Biosynthesis CL(12:0/i-13:0/16:0/i-16:0) (SMP0193189)

Organism: Homo sapiens
Category: Metabolite Pathway / Metabolic

Description
Cardiolipin (CL) is an important component of the inner mitochondrial membrane where it constitutes about 20% of the total lipid composition. It is essential for the optimal function of numerous enzymes that are involved in mitochondrial energy metabolism (Wikipedia). Cardiolipin biosynthesis occurs mainly in the mitochondria, but there also exists an alternative synthesis route for CDP-diacylglycerol that takes place in the endoplasmic reticulum. This second route may supplement this pathway. All membrane-localized enzymes are coloured dark green in the image. First, dihydroxyacetone phosphate (or glycerone phosphate) from glycolysis is used by the cytosolic enzyme glycerol-3-phosphate dehydrogenase [NAD(+)] to synthesize sn-glycerol 3-phosphate. Second, the mitochondrial outer membrane enzyme glycerol-3-phosphate acyltransferase esterifies an acyl-group to the sn-1 position of sn-glycerol 3-phosphate to form 1-acyl-sn-glycerol 3-phosphate (lysophosphatidic acid or LPA). Third, the enzyme 1-acyl-sn-glycerol-3-phosphate acyltransferase converts LPA into phosphatidic acid (PA or 1,2-diacyl-sn-glycerol 3-phosphate) by esterifying an acyl-group to the sn-2 position of the glycerol backbone. PA is then transferred to the inner mitochondrial membrane to continue cardiolipin synthesis. Fourth, magnesium-dependent phosphatidate cytidylyltransferase catalyzes the conversion of PA into CDP-diacylglycerol. Fifth, CDP-diacylglycerol--glycerol-3-phosphate 3-phosphatidyltransferase synthesizes phosphatidylglycerophosphate (PGP). Sixth, phosphatidylglycerophosphatase and protein-tyrosine phosphatase dephosphorylates PGP to form phosphatidylglycerol (PG). Last, cardiolipin synthase catalyzes the synthesis of cardiolipin by transferring a phosphatidyl group from a second CDP-diacylglycerol to PG. It requires a divalent metal cation cofactor.

Proteins
Glycerol-3-phosphate dehydrogenase [NAD(+)], cytoplasmic (GPD1, P21695); 1-Acyl-sn-glycerol-3-phosphate acyltransferase epsilon (AGPAT5, Q9NUQ2); Phosphatidate cytidylyltransferase 2 (CDS2, O95674); CDP-diacylglycerol--glycerol-3-phosphate 3-phosphatidyltransferase, mitochondrial (PGS1, Q32NB8); Phosphatidylglycerophosphatase and protein-tyrosine phosphatase 1 (PTPMT1, Q8WUK0); Cardiolipin synthase (CRLS1, Q9UJA2); Glycerol-3-phosphate acyltransferase

Genes in the diagram
GPAM

Metabolites
Coenzyme A; Cytidine monophosphate; Cytidine triphosphate; Dihydroxyacetone phosphate; Glycerol 3-phosphate; Hydrogen Ion; Isotridecanoyl-CoA; Lauroyl-CoA; LysoPA(12:0/0:0); NAD; NADH; PG(16:0/16:0); Phosphate; Pyrophosphate; Water

Reactions among these elements
1. Dihydroxyacetone phosphate + NADH => Glycerol 3-phosphate + NAD; catalyst: Glycerol-3-phosphate dehydrogenase [NAD(+)], cytoplasmic (GPD1)
2. Lauroyl-CoA + Glycerol 3-phosphate => Coenzyme A + LysoPA(12:0/0:0); catalyst: Glycerol-3-phosphate acyltransferase (GPAM), glycerol-3-phosphate acyltransferase

References
PMID 16678169, PMID 21173190, PMID 22409430, PMID 18238778, PMID 24549054, PMID 7772607, PMID 14702039, PMID 17974005